One subsystem of AGORA2 Selenomonas noxia ATCC 43541, a genome-scale metabolic model of Selenomonas noxia ATCC 43541, version 2.01: 22 reactions and 21 genes.

reaction | equation | compartment | EC | gene rule | PMID
Aldehyde Dehydrogenase (Acetaldehyde, NAD) | Acetaldehyde + H2O + NAD+ → Acetate + 2 H+ + NADH | cytosol | 1.2.1.3, 1.2.1.5 | HMPREF7545_RS07615 | -
Enolase | D-Glycerate 2-phosphate ⇌ H2O + Phosphoenolpyruvate | cytosol | 4.2.1.11 | eno [HMPREF7545_RS00450] | -
Pyruvate Kinase | ADP + H+ + Phosphoenolpyruvate → ATP + Pyruvate | cytosol | 2.7.1.40 | pyk [HMPREF7545_RS07040] | -
L-Lactate Dehydrogenase | L-lactate + NAD+ ⇌ H+ + NADH + Pyruvate | cytosol | 1.1.1.27 | HMPREF7545_RS07385 | -
fructose-1-phosphate kinase | ATP + D-Fructose 1-phosphate → ADP + D-Fructose 1,6-bisphosphate + H+ | cytosol | 2.7.1.56 | unknown gene and pfkB [HMPREF7545_RS06430] | -
Fructose-Bisphosphate Aldolase | D-Fructose 1,6-bisphosphate ⇌ Dihydroxyacetone phosphate + Glyceraldehyde 3-phosphate | cytosol | 4.1.2.13 | (HMPREF7545_RS04755 or HMPREF7545_RS00595 or fba [HMPREF7545_RS03345]) or HMPREF7545_RS07550 | -
Triose-Phosphate Isomerase | Dihydroxyacetone phosphate ⇌ Glyceraldehyde 3-phosphate | cytosol | 5.3.1.1 | tpiA [HMPREF7545_RS00660] or HMPREF7545_RS04765 | -
Glyceraldehyde-3-Phosphate Dehydrogenase | Glyceraldehyde 3-phosphate + NAD+ + phosphate ⇌ 3-Phospho-D-glyceroyl phosphate + H+ + NADH | cytosol | 1.2.1.12, 1.2.1.59 | gap [HMPREF7545_RS00670] | -
Acylphosphatase | 3-Phospho-D-glyceroyl phosphate + H2O → 3-Phospho-D-glycerate + H+ + phosphate | cytosol | 3.6.1.7 | HMPREF7545_RS02210 | -
Phosphoglycerate Kinase | 3-Phospho-D-glycerate + ATP ⇌ 3-Phospho-D-glyceroyl phosphate + ADP | cytosol | 2.7.2.3 | HMPREF7545_RS00665 | -
Phosphoglycerate Mutase | D-Glycerate 2-phosphate ⇌ 3-Phospho-D-glycerate | cytosol | 5.4.2.1, 5.4.2.11, 5.4.2.12 | gpmI [HMPREF7545_RS00655] | -
Fructose-Bisphosphatase | D-Fructose 1,6-bisphosphate + H2O → D-Fructose 6-phosphate + phosphate | cytosol | 3.1.3.11 | HMPREF7545_RS04160 | -
beta-D-Glucose 6-phosphate ketol-isomerase | beta-D-glucose 6-phosphate ⇌ D-Fructose 6-phosphate | cytosol | 5.3.1.9 | HMPREF7545_RS00475 | -
Phosphofructokinase | ATP + D-Fructose 6-phosphate → ADP + D-Fructose 1,6-bisphosphate + H+ | cytosol | 2.7.1.11 | pfkA [HMPREF7545_RS07030] or pfkA [HMPREF7545_RS08395] | -
Glucose-6-Phosphate Isomerase | D-Glucose 6-phosphate ⇌ D-Fructose 6-phosphate | cytosol | 5.3.1.9 | HMPREF7545_RS00475 | -
glucose-1-phosphate adenylyltransferase | ATP + D-Glucose 1-phosphate + H+ → ADP alpha-D-glucoside(2-) + Diphosphate | cytosol | 2.7.7.27 | HMPREF7545_RS00415 and glgD [HMPREF7545_RS00410] | -
Hexokinase (D-Glucose:ATP) | ATP + D-glucose → ADP + D-Glucose 6-phosphate + H+ | cytosol | 2.7.1.1, 2.7.1.2 | - | -
alpha-D-Glucose 6-phosphate ketol-isomerase | D-Glucose 6-phosphate ⇌ beta-D-glucose 6-phosphate | cytosol | 5.3.1.9 | HMPREF7545_RS00475 | -
Phosphoglucomutase | D-Glucose 1-phosphate ⇌ D-Glucose 6-phosphate | cytosol | 5.4.2.2, 5.4.2.5, 5.4.2.8 | - | -
pyruvate dehydrogenase (dihydrolipoamide dehydrogenase) | dihydrolipoamide + NAD+ → H+ + lipoamide + NADH | cytosol | 1.8.1.4 | HMPREF7545_RS00920 | -
Phosphofructokinase | ATP + D-Tagatose 6-phosphate → ADP + H+ + D-Tagatose 1,6-biphosphate | cytosol | 2.7.1.11 | (unknown gene and pfkB [HMPREF7545_RS06430]) or (pfkA [HMPREF7545_RS07030] or pfkA [HMPREF7545_RS08395]) | -
D-Glyceraldehyde:NAD+ Oxidoreductase Ec:1.2.1.3 | D-Glyceraldehyde + H2O + NAD+ ⇌ D-glycerate + 2 H+ + NADH | cytosol | 1.2.1.3 | HMPREF7545_RS07615 | -

Subsystem: Glycolysis/gluconeogenesis